Cardiolipin Biosynthesis CL(16:0/18:0/20:4(5Z,8Z,11Z,14Z)/20:2(11Z,14Z)) (SMP0280356)

Organism: Mus musculus
Category: Metabolite Pathway / Metabolic

Reactions among these elements
1. Dihydroxyacetone phosphate + NADH => Glycerol 3-phosphate + NAD; catalyst: Glycerol-3-phosphate dehydrogenase [NAD(+)], cytoplasmic (Gpd1)
2. LysoPA(16:0/0:0) + Stearoyl-CoA => PA(16:0/18:0) + Coenzyme A; catalyst: 1-Acyl-sn-glycerol-3-phosphate acyltransferase epsilon (Agpat5)
3. Cytidine triphosphate + PA(16:0/18:0) => Pyrophosphate + CDP-DG(16:0/18:0); catalyst: Phosphatidate cytidylyltransferase 2 (Cds2)
4. CDP-DG(16:0/18:0) + Glycerol 3-phosphate => PGP(16:0/18:0) + Cytidine monophosphate; catalyst: CDP-diacylglycerol--glycerol-3-phosphate 3-phosphatidyltransferase, mitochondrial (Pgs1)

Proteins
Glycerol-3-phosphate dehydrogenase [NAD(+)], cytoplasmic (Gpd1, P13707); Glycerol-3-phosphate dehydrogenase [NAD(+)], cytoplasmic (Gpd1, Q5DTS5); 1-Acyl-sn-glycerol-3-phosphate acyltransferase epsilon (Agpat5, Q9D1E8); 1-acyl-sn-glycerol-3-phosphate acyltransferase epsilon (Agpat5, Q8CGN6); Phosphatidate cytidylyltransferase 2 (Cds2, Q99L43); Phosphatidate cytidylyltransferase 2 (Cds2, Q6NSU1); CDP-diacylglycerol--glycerol-3-phosphate 3-phosphatidyltransferase, mitochondrial (Pgs1, Q8BHF7); CDP-diacylglycerol--glycerol-3-phosphate 3-phosphatidyltransferase, mitochondrial (Pgs1, Q8R4R7); Phosphatidylglycerophosphatase and protein-tyrosine phosphatase 1 (Ptpmt1, Q66GT5); Phosphatidylglycerophosphatase and protein-tyrosine phosphatase 1 (Ptpmt1, Q9D622); Glycerol-3-phosphate acyltransferase; Cardiolipin synthase

Genes in the diagram
Gpam, Crls1

Metabolites
CDP-DG(16:0/18:0); CDP-DG(20:4(5Z,8Z,11Z,14Z)/20:2(11Z,14Z)); Coenzyme A; Cytidine monophosphate; Cytidine triphosphate; Dihydroxyacetone phosphate; Glycerol 3-phosphate; Hydrogen Ion; LysoPA(16:0/0:0); NAD; NADH; PA(16:0/18:0); PG(16:0/16:0); PGP(16:0/18:0); Phosphate; Pyrophosphate; Stearoyl-CoA; Water

Description
Cardiolipin (CL) is an important component of the inner mitochondrial membrane where it constitutes about 20% of the total lipid composition. It is essential for the optimal function of numerous enzymes that are involved in mitochondrial energy metabolism (Wikipedia). Cardiolipin biosynthesis occurs mainly in the mitochondria, but there also exists an alternative synthesis route for CDP-diacylglycerol that takes place in the endoplasmic reticulum. This second route may supplement this pathway. All membrane-localized enzymes are coloured dark green in the image. First, dihydroxyacetone phosphate (or glycerone phosphate) from glycolysis is used by the cytosolic enzyme glycerol-3-phosphate dehydrogenase [NAD(+)] to synthesize sn-glycerol 3-phosphate. Second, the mitochondrial outer membrane enzyme glycerol-3-phosphate acyltransferase esterifies an acyl-group to the sn-1 position of sn-glycerol 3-phosphate to form 1-acyl-sn-glycerol 3-phosphate (lysophosphatidic acid or LPA). Third, the enzyme 1-acyl-sn-glycerol-3-phosphate acyltransferase converts LPA into phosphatidic acid (PA or 1,2-diacyl-sn-glycerol 3-phosphate) by esterifying an acyl-group to the sn-2 position of the glycerol backbone. PA is then transferred to the inner mitochondrial membrane to continue cardiolipin synthesis. Fourth, magnesium-dependent phosphatidate cytidylyltransferase catalyzes the conversion of PA into CDP-diacylglycerol. Fifth, CDP-diacylglycerol--glycerol-3-phosphate 3-phosphatidyltransferase synthesizes phosphatidylglycerophosphate (PGP). Sixth, phosphatidylglycerophosphatase and protein-tyrosine phosphatase dephosphorylates PGP to form phosphatidylglycerol (PG). Last, cardiolipin synthase catalyzes the synthesis of cardiolipin by transferring a phosphatidyl group from a second CDP-diacylglycerol to PG. It requires a divalent metal cation cofactor.

References
PMID 3027100, PMID 3755721, PMID 3015943, PMID 1721057, PMID 16682971, PMID 16141072